Nucleotide metabolism - Thermococcus guaymasensis
KEGG pathway tgy01232
Organism: Thermococcus guaymasensis (Prokaryotes > Archaea > Methanobacteriota > Thermococcus)
Derived from the reference map by orthology, which does not show that the pathway is active here.
Class: Pathway map

[Pyrimidine ribonucleotide biosynthesis, UMP => UDP/UTP,CDP/CTP (module M00052, complete in this genome)]
(1) UMP <=> UDP. ATP + UMP <=> ADP + UDP (R00158, EC 2.7.4.22). Catalysed by uridylate kinase: X802_05655.
(2) UDP <=> UTP. ATP + UDP <=> ADP + UTP (R00156, EC 2.7.4.6). Catalysed by nucleoside-diphosphate kinase: X802_02110.
(3) UTP => CTP. ATP + UTP + Ammonia <=> ADP + Orthophosphate + CTP (R00571, EC 6.3.4.2). Catalysed by CTP synthase: pyrG (X802_01230). Alternatively: ATP + UTP + L-Glutamine + H2O <=> ADP + Orthophosphate + CTP + L-Glutamate (R00573, EC 6.3.4.2). Catalysed by CTP synthase: pyrG.
(4) CTP <=> CDP. ATP + CDP <=> ADP + CTP (R00570, EC 2.7.4.6). Catalysed by nucleoside-diphosphate kinase: X802_02110.

[Adenine ribonucleotide biosynthesis, IMP => ADP,ATP (module M00049, complete in this genome)]
(1) IMP => N6-(1,2-Dicarboxyethyl)-AMP. GTP + IMP + L-Aspartate <=> GDP + Orthophosphate + N6-(1,2-Dicarboxyethyl)-AMP (R01135, EC 6.3.4.4). Catalysed by adenylosuccinate synthase: X802_09420.
(2) N6-(1,2-Dicarboxyethyl)-AMP => AMP. N6-(1,2-Dicarboxyethyl)-AMP <=> Fumarate + AMP (R01083, EC 4.3.2.2). Catalysed by adenylosuccinate lyase: X802_00580.
(3) AMP <=> ADP. ATP + AMP <=> 2 ADP (R00127, EC 2.7.4.3). Catalysed by adenylate kinase: X802_02495, X802_03015, X802_10410; adenylate kinase: X802_09620.
(4) ADP <=> ATP. ATP + NDP <=> ADP + Nucleoside triphosphate (R00331, EC 2.7.4.6). Catalysed by nucleoside-diphosphate kinase: X802_02110.

[Deoxyribonucleotide biosynthesis, ADP/GDP/CDP/UDP => dATP/dGTP/dCTP/dUTP (module M00053, partly present)]
(1) ADP => dADP. dADP + Thioredoxin disulfide + H2O <=> Thioredoxin + ADP (R02017, EC 1.17.4.1). Catalysed by ribonucleoside-diphosphate reductase alpha chain: X802_06045.
(2) dADP <=> dATP. ATP + dADP <=> ADP + dATP (R01137, EC 2.7.4.6). Catalysed by nucleoside-diphosphate kinase: X802_02110.
(3) New starting compound: GDP => dGDP. dGDP + Thioredoxin disulfide + H2O <=> GDP + Thioredoxin (R02019, EC 1.17.4.1). Catalysed by ribonucleoside-diphosphate reductase alpha chain: X802_06045.
(4) dGDP <=> dGTP. ATP + dGDP <=> ADP + dGTP (R01857, EC 2.7.4.6). Catalysed by nucleoside-diphosphate kinase: X802_02110.
(5) New starting compound: CDP => dCDP. dCDP + Thioredoxin disulfide + H2O <=> Thioredoxin + CDP (R02024, EC 1.17.4.1). Catalysed by ribonucleoside-diphosphate reductase alpha chain: X802_06045.
(6) dCDP <=> dCTP. ATP + dCDP <=> ADP + dCTP (R02326, EC 2.7.4.6). Catalysed by nucleoside-diphosphate kinase: X802_02110.
(7) New starting compound: UDP <=> dUDP. dUDP + Thioredoxin disulfide + H2O <=> Thioredoxin + UDP (R02018, EC 1.17.4.1). Catalysed by ribonucleoside-diphosphate reductase alpha chain: X802_06045.
(8) dUDP <=> dUTP. ATP + dUDP <=> ADP + dUTP (R02331, EC 2.7.4.6). Catalysed by nucleoside-diphosphate kinase: X802_02110.

[Pyrimidine deoxyribonucleotide biosynthesis, UDP => dTTP (module M00938, partly present)]
(1) UDP <=> dUDP. Reaction R02018 (X802_06045), as in step 7 of module M00053.
(2) dUDP <=> dUTP. Reaction R02331 (X802_02110), as in step 8 of module M00053.
(3) dUTP => dUMP. Reaction R02100. No gene is listed for this step.
(4) dUMP => dTMP. 5,10-Methylenetetrahydrofolate + dUMP + NADPH + H+ <=> Tetrahydrofolate + dTMP + NADP+ (R06613, EC 2.1.1.148). Catalysed by thymidylate synthase (FAD): X802_08040.
(5) dTMP => dTDP. ATP + dTMP <=> ADP + dTDP (R02094, EC 2.7.4.9). Catalysed by dTMP kinase: X802_01815.
(6) dTDP <=> dTTP. ATP + dTDP <=> ADP + dTTP (R02093, EC 2.7.4.6). Catalysed by nucleoside-diphosphate kinase: X802_02110.

[Guanine ribonucleotide biosynthesis, IMP => GDP,GTP (module M00050, partly present)]
(1) IMP => Xanthosine 5'-phosphate. IMP + NAD+ + H2O <=> Xanthosine 5'-phosphate + NADH + H+ (R01130, EC 1.1.1.205). Catalysed by IMP dehydrogenase: X802_06570.
(2) Xanthosine 5'-phosphate => GMP. ATP + Xanthosine 5'-phosphate + Ammonia <=> AMP + Diphosphate + GMP (R01230, EC 6.3.5.2). Catalysed by GMP synthase (glutamine-hydrolysing): X802_06550, X802_06565. Alternatively: ATP + Xanthosine 5'-phosphate + L-Glutamine + H2O <=> AMP + Diphosphate + GMP + L-Glutamate (R01231, EC 6.3.5.2). Catalysed by GMP synthase (glutamine-hydrolysing): X802_06550, X802_06565.
(3) GMP <=> GDP. Reaction R00332. No gene is listed for this step.
(4) GDP <=> GTP. ATP + GDP <=> ADP + GTP (R00330, EC 2.7.4.6). Catalysed by nucleoside-diphosphate kinase: X802_02110.

[Further reactions]
- IMP => Inosine. IMP + H2O <=> Inosine + Orthophosphate (R01126, EC 3.1.3.5). Catalysed by 5'/3'-nucleotidase: X802_10680.
- AMP => Adenosine. AMP + H2O <=> Adenosine + Orthophosphate (R00183, EC 3.1.3.5). Catalysed by 5'/3'-nucleotidase: X802_10680.
- GMP => Guanosine. GMP + H2O <=> Guanosine + Orthophosphate (R01227, EC 3.1.3.5). Catalysed by 5'/3'-nucleotidase: X802_10680.
- Guanosine <=> Guanine. Guanosine + Orthophosphate <=> Guanine + alpha-D-Ribose 1-phosphate (R02147, EC 2.4.2.15). Catalysed by guanosine phosphorylase: X802_02715.
- AMP => Adenine. AMP + Orthophosphate <=> Adenine + D-Ribose 1,5-bisphosphate (R10836, EC 2.4.2.57). Catalysed by AMP phosphorylase: X802_02315.
- dGMP => Deoxyguanosine. dGMP + H2O <=> Deoxyguanosine + Orthophosphate (R01968, EC 3.1.3.5). Catalysed by 5'/3'-nucleotidase: X802_10680.
- Uracil => UMP. UMP + Diphosphate <=> Uracil + 5-Phospho-alpha-D-ribose 1-diphosphate (R00966, EC 2.4.2.9). Catalysed by uracil phosphoribosyltransferase: X802_10790.
- UMP => Uridine. UMP + H2O <=> Uridine + Orthophosphate (R00963, EC 3.1.3.5). Catalysed by 5'/3'-nucleotidase: X802_10680.
- UMP => Uracil. UMP + Orthophosphate <=> Uracil + D-Ribose 1,5-bisphosphate (R10838, EC 2.4.2.57). Catalysed by AMP phosphorylase: X802_02315.
- Uridine <=> Uracil. Uridine + Orthophosphate <=> Uracil + alpha-D-Ribose 1-phosphate (R01876, EC 2.4.2.3). Catalysed by uridine phosphorylase: X802_01535.
- CMP => Cytidine. CMP + H2O <=> Cytidine + Orthophosphate (R00511, EC 3.1.3.5). Catalysed by 5'/3'-nucleotidase: X802_10680.
- Cytidine => CMP. ATP + Cytidine <=> ADP + CMP (R00513, EC 2.7.1.213). Catalysed by cytidine kinase: X802_04890.
- CMP <=> CDP. ATP + CMP <=> ADP + CDP (R00512, EC 2.7.4.25). Catalysed by CMP/dCMP kinase: X802_03000.
- CMP => Cytosine. CMP + Orthophosphate <=> Cytosine + D-Ribose 1,5-bisphosphate (R10837, EC 2.4.2.57). Catalysed by AMP phosphorylase: X802_02315.
- dCMP => dUMP. dCMP + H2O <=> dUMP + Ammonia (R01663, EC 3.5.4.12). Catalysed by dCMP deaminase: X802_08955.
- dUMP => dUDP. ATP + dUMP <=> ADP + dUDP (R02098, EC 2.7.4.9). Catalysed by dTMP kinase: X802_01815.
- dUMP => Deoxyuridine. dUMP + H2O <=> Deoxyuridine + Orthophosphate (R02102, EC 3.1.3.5). Catalysed by 5'/3'-nucleotidase: X802_10680.
- Deoxyuridine => dUMP. ATP + Deoxyuridine <=> ADP + dUMP (R02099, EC 2.7.1.21). Catalysed by thymidine kinase: X802_07675.
- dCMP => Deoxycytidine. dCMP + H2O <=> Deoxycytidine + Orthophosphate (R01664, EC 3.1.3.5). Catalysed by 5'/3'-nucleotidase: X802_10680.
- dCMP <=> dCDP. ATP + dCMP <=> ADP + dCDP (R01665, EC 2.7.4.25). Catalysed by CMP/dCMP kinase: X802_03000.
- dCTP => dUTP. dCTP + H2O <=> dUTP + Ammonia (R02325, EC 3.5.4.13). Catalysed by dCTP deaminase: X802_06410.
- dTMP => Thymidine. dTMP + H2O <=> Thymidine + Orthophosphate (R01569, EC 3.1.3.5). Catalysed by 5'/3'-nucleotidase: X802_10680.
- Thymidine => dTMP. ATP + Thymidine <=> ADP + dTMP (R01567, EC 2.7.1.21). Catalysed by thymidine kinase: X802_07675.
- dTTP => dTMP. dTTP + H2O <=> dTMP + Diphosphate (R11323, EC 3.6.1.-). Catalysed by nucleoside triphosphate pyrophosphatase: X802_02600.
- Xanthosine 5'-phosphate => Xanthosine. Xanthosine 5'-phosphate + H2O <=> Xanthosine + Orthophosphate (R02719, EC 3.1.3.5). Catalysed by 5'/3'-nucleotidase: X802_10680.
- ATP => ADP. ATP + H2O <=> ADP + Orthophosphate (R00086, EC 3.6.1.15). Catalysed by nucleoside-triphosphatase: X802_00600.
- ATP => dATP. ATP + Formate <=> dATP + CO2 + H2O (R11634, EC 1.1.98.6). Catalysed by ribonucleoside-triphosphate reductase (formate): X802_04760.
- GTP => dGTP. GTP + Formate <=> dGTP + CO2 + H2O (R11633, EC 1.1.98.6). Catalysed by ribonucleoside-triphosphate reductase (formate): X802_04760.
- UTP => UMP. UTP + H2O <=> UMP + Diphosphate (R00662, EC 3.6.1.-). Catalysed by nucleoside triphosphate pyrophosphatase: X802_02600.
- UTP => dUTP. UTP + Formate <=> dUTP + CO2 + H2O (R11635, EC 1.1.98.6). Catalysed by ribonucleoside-triphosphate reductase (formate): X802_04760.
- CTP => CMP. CTP + H2O <=> CMP + Diphosphate (R00515, EC 3.6.1.-). Catalysed by nucleoside triphosphate pyrophosphatase: X802_02600.
- CTP => dCTP. CTP + Formate <=> dCTP + CO2 + H2O (R11636, EC 1.1.98.6). Catalysed by ribonucleoside-triphosphate reductase (formate): X802_04760.
- XTP => Xanthosine 5'-phosphate. XTP + H2O <=> Xanthosine 5'-phosphate + Diphosphate (R02720, EC 3.6.1.66). Catalysed by XTP/dITP diphosphohydrolase: X802_04790.
- dIDP <=> dITP. ATP + dIDP <=> ADP + dITP (R03530, EC 2.7.4.6). Catalysed by nucleoside-diphosphate kinase: X802_02110.
- dITP => 2'-Deoxyinosine 5'-phosphate. dITP + H2O <=> 2'-Deoxyinosine 5'-phosphate + Diphosphate (R03531, EC 3.6.1.66). Catalysed by XTP/dITP diphosphohydrolase: X802_04790.
- 2'-Deoxyinosine 5'-phosphate => Deoxyinosine. 2'-Deoxyinosine 5'-phosphate + H2O <=> Deoxyinosine + Orthophosphate (R12958, EC 3.1.3.5). Catalysed by 5'/3'-nucleotidase: X802_10680.
- XTP => XDP. XTP + H2O <=> XDP + Orthophosphate (R12589, EC 3.6.1.73). Catalysed by inosine/xanthosine triphosphatase: yjjX (X802_07335).
- ITP => IDP. ITP + H2O <=> IDP + Orthophosphate (R00719, EC 3.6.1.73). Catalysed by inosine/xanthosine triphosphatase: yjjX.
- IDP <=> ITP. ATP + IDP <=> ADP + ITP (R00722, EC 2.7.4.6). Catalysed by nucleoside-diphosphate kinase: X802_02110.
- dAMP <=> dADP. ATP + dAMP <=> ADP + dADP (R01547, EC 2.7.4.3). Catalysed by adenylate kinase: X802_02495, X802_03015, X802_10410; adenylate kinase: X802_09620.
- dAMP => Deoxyadenosine. dAMP + H2O <=> Deoxyadenosine + Orthophosphate (R02088, EC 3.1.3.5). Catalysed by 5'/3'-nucleotidase: X802_10680.

[Modules complete in this genome]
- Adenine ribonucleotide biosynthesis, IMP => ADP,ATP (M00049)
- Pyrimidine ribonucleotide biosynthesis, UMP => UDP/UTP,CDP/CTP (M00052)
